1A01_fsa_assembly_RAST_fbamodel_SEED_model (ashi198/FBA_analysis): Purine metabolism
Organism: an organism or community that the file does not name
84 reactions and 78 genes.
The model file names no subsystems; reactions are grouped by the subsystem or pathway that their identifiers have in BiGG, VMH, KEGG or MetaCyc, so a group may be only a fragment of its pathway.

- H2O + XTP => PPi + 2 H+ + XMP in the cytosol_0. XTP pyrophosphohydrolase (EC 3.6.1.-, 3.6.1.19, 3.6.1.66), encoded by 1A01.fsa_assembly.RAST.CDS.1224.
- H2O + ATP + L-Glutamine + XMP => PPi + AMP + L-Glutamate + 3 H+ + GMP in the cytosol_0. Xanthosine-5'-phosphate:L-glutamine amido-ligase (AMP-forming) (EC 6.3.5.2), encoded by 1A01.fsa_assembly.RAST.CDS.4096 or 1A01.fsa_assembly.RAST.CDS.4096.
- NADPH + 2 H+ + GMP => NADP + NH3 + IMP in the cytosol_0. inosine 5 phosphate NADP plus oxidoreductase aminating (EC 1.6.6.8, 1.7.1.7), encoded by 1A01.fsa_assembly.RAST.CDS.2796.
- GTP + L-Aspartate + IMP => Phosphate + GDP + 2 H+ + Adenylosuccinate in the cytosol_0. IMP:L-aspartate ligase (GDP-forming) (EC 6.3.4.4), encoded by 1A01.fsa_assembly.RAST.CDS.4615 or 1A01.fsa_assembly.RAST.CDS.545.
- Adenylosuccinate <=> AMP + Fumarate in the cytosol_0. N6 1 2 dicarboxyethylAMP AMP lyase fumarate forming (EC 4.3.2.2), encoded by 1A01.fsa_assembly.RAST.CDS.3901 or 1A01.fsa_assembly.RAST.CDS.3901.
- SAICAR <=> H+ + Fumarate + AICAR in the cytosol_0. 1 5 Phosphoribosyl 5 amino 4 N succinocarboxamide imidazole AMP lyase (EC 4.3.2.2), encoded by 1A01.fsa_assembly.RAST.CDS.3901.
- PPi + H+ + AICAR <=> PRPP + 5-Amino-4-imidazolecarboxyamide in the cytosol_0. 1 5 Phosphoribosyl 5 amino 4 imidazolecarboxamide pyrophosphate phosphoribosyltransferase (EC 2.4.2.7), encoded by 1A01.fsa_assembly.RAST.CDS.1697.
- PRPP + HYXN => PPi + H+ + IMP in the cytosol_0. IMP diphosphate phospho D ribosyltransferase (EC 2.4.2.8), encoded by 1A01.fsa_assembly.RAST.CDS.1330.
- H2O + IMP => Phosphate + Inosine in the cytosol_0. Inosine 5'-monophosphate phosphohydrolase (EC 3.1.3.5, 3.1.3.99), encoded by (1A01.fsa_assembly.RAST.CDS.4465 or 1A01.fsa_assembly.RAST.CDS.4148 or 1A01.fsa_assembly.RAST.CDS.4431 or 1A01.fsa_assembly.RAST.CDS.3567) or 1A01.fsa_assembly.RAST.CDS.1283 or (1A01.fsa_assembly.RAST.CDS.4040 or 1A01.fsa_assembly.RAST.CDS.5058).
- Phosphate + Inosine <=> HYXN + Ribose 1-phosphate in the cytosol_0. inosine phosphate alpha D ribosyltransferase (EC 2.4.2.1, 2.4.2.15), encoded by 1A01.fsa_assembly.RAST.CDS.1409 or 1A01.fsa_assembly.RAST.CDS.3001.
- H2O + NAD + HYXN <=> NADH + H+ + XAN in the cytosol_0. hypoxanthine NAD plus oxidoreductase (EC 1.17.1.4), encoded by 1A01.fsa_assembly.RAST.CDS.3066 or 1A01.fsa_assembly.RAST.CDS.3065 or 1A01.fsa_assembly.RAST.CDS.3065.
- H2O + NAD + XAN => NADH + H+ + Urate in the cytosol_0. xanthine:NAD+ oxidoreductase (EC 1.1.1.204, 1.17.1.4), encoded by 1A01.fsa_assembly.RAST.CDS.3065 and 1A01.fsa_assembly.RAST.CDS.3065 and 1A01.fsa_assembly.RAST.CDS.3066.
- PRPP + XAN => PPi + H+ + XMP in the cytosol_0. XMP:pyrophosphate phosphoribosyltransferase (EC 2.4.2.22, 2.4.2.8), encoded by 1A01.fsa_assembly.RAST.CDS.1474.
- H2O + XMP => Phosphate + Xanthosine in the cytosol_0. Xanthosine 5'-phosphate phosphohydrolase (EC 3.1.3.5), encoded by (1A01.fsa_assembly.RAST.CDS.4431 or 1A01.fsa_assembly.RAST.CDS.4148 or 1A01.fsa_assembly.RAST.CDS.3567 or 1A01.fsa_assembly.RAST.CDS.4465) or 1A01.fsa_assembly.RAST.CDS.1283 or (1A01.fsa_assembly.RAST.CDS.5058 or 1A01.fsa_assembly.RAST.CDS.4040).
- Phosphate + Xanthosine <=> XAN + Ribose 1-phosphate in the cytosol_0. Xanthosine:orthophosphate ribosyltransferase (EC 2.4.2.-, 2.4.2.1), encoded by 1A01.fsa_assembly.RAST.CDS.3001 or 1A01.fsa_assembly.RAST.CDS.1409.
- Phosphate + Guanosine <=> Guanine + Ribose 1-phosphate in the cytosol_0. guanosine phosphate alpha D ribosyltransferase (EC 2.4.2.1, 2.4.2.15), encoded by 1A01.fsa_assembly.RAST.CDS.3001 or 1A01.fsa_assembly.RAST.CDS.1409.
- PRPP + Guanine => PPi + H+ + GMP in the cytosol_0. GMP diphosphate 5 phospho alpha D ribosyltransferase (EC 2.4.2.22, 2.4.2.7, 2.4.2.8), encoded by 1A01.fsa_assembly.RAST.CDS.1330 or 1A01.fsa_assembly.RAST.CDS.1474.
- H2O + GMP => Phosphate + Guanosine in the cytosol_0. Guanosine 5'-monophosphate phosphohydrolase (EC 3.1.3.5), encoded by (1A01.fsa_assembly.RAST.CDS.4431 or 1A01.fsa_assembly.RAST.CDS.4148 or 1A01.fsa_assembly.RAST.CDS.3567 or 1A01.fsa_assembly.RAST.CDS.4465) or 1A01.fsa_assembly.RAST.CDS.1283 or (1A01.fsa_assembly.RAST.CDS.4040 or 1A01.fsa_assembly.RAST.CDS.5058).
- ATP + Guanosine => ADP + H+ + GMP in the cytosol_0. ATP guanosine 5 phosphotransferase (EC 2.7.1.73), encoded by 1A01.fsa_assembly.RAST.CDS.1206 or 1A01.fsa_assembly.RAST.CDS.3905.
- ATP + H+ + GMP <=> ADP + GDP in the cytosol_0. ATP GMP phosphotransferase (EC 2.7.4.8), encoded by 1A01.fsa_assembly.RAST.CDS.697.
- Phosphate + Deoxyguanosine <=> Guanine + deoxyribose-1-phosphate in the cytosol_0. Deoxyguanosine:orthophosphate ribosyltransferase (EC 2.4.2.1, 2.4.2.4), encoded by 1A01.fsa_assembly.RAST.CDS.3001 or 1A01.fsa_assembly.RAST.CDS.1409.
- H2O + H+ + Guanine => NH3 + XAN in the cytosol_0. Guanine aminohydrolase (EC 3.5.4.3), encoded by 1A01.fsa_assembly.RAST.CDS.3086 or 1A01.fsa_assembly.RAST.CDS.3068.
- Phosphate + Deoxyadenosine <=> Adenine + deoxyribose-1-phosphate in the cytosol_0. Deoxyadenosine:orthophosphate ribosyltransferase (EC 2.4.2.1), encoded by 1A01.fsa_assembly.RAST.CDS.1409 or 1A01.fsa_assembly.RAST.CDS.3001.
- PRPP + Adenine => PPi + AMP + H+ in the cytosol_0. AMP diphosphate phospho D ribosyltransferase (EC 2.4.2.7, 2.4.2.8), encoded by 1A01.fsa_assembly.RAST.CDS.1697.
- Phosphate + Adenosine <=> Adenine + Ribose 1-phosphate in the cytosol_0. Adenosine phosphate alpha D ribosyltransferase (EC 2.4.2.1), encoded by 1A01.fsa_assembly.RAST.CDS.1409 or 1A01.fsa_assembly.RAST.CDS.3001.
- Phosphate + Deoxyinosine <=> HYXN + deoxyribose-1-phosphate in the cytosol_0. Deoxyinosine:orthophosphate ribosyltransferase (EC 2.4.2.1, 2.4.2.4), encoded by 1A01.fsa_assembly.RAST.CDS.1409 or 1A01.fsa_assembly.RAST.CDS.3001.
- H2O + NAD + IMP <=> NADH + H+ + XMP in the cytosol_0. IMP:NAD+ oxidoreductase (EC 1.1.1.205), encoded by 1A01.fsa_assembly.RAST.CDS.4095.
- ATP + Inosine => ADP + H+ + IMP in the cytosol_0. ATP:inosine 5'-phosphotransferase (EC 2.7.1.73), encoded by 1A01.fsa_assembly.RAST.CDS.1206 or 1A01.fsa_assembly.RAST.CDS.3905.
- H2O + IMP <=> FAICAR in the cytosol_0. IMP 1,2-hydrolase (decyclizing) (EC 2.1.2.3, 3.5.4.10), encoded by 1A01.fsa_assembly.RAST.CDS.2295.
- 10-Formyltetrahydrofolate + AICAR <=> Tetrahydrofolate + FAICAR in the cytosol_0. 10 Formyltetrahydrofolate 5 phosphoribosyl 5 amino 4 imidazolecarboxamide formyltransferase (EC 2.1.2.3), encoded by 1A01.fsa_assembly.RAST.CDS.2295.
- 10-Formyltetrahydrofolate + GAR <=> H+ + Tetrahydrofolate + N-Formyl-GAR in the cytosol_0. 10 Formyltetrahydrofolate 5 phosphoribosylglycinamide formyltransferase (EC 2.1.2.2), encoded by 1A01.fsa_assembly.RAST.CDS.1568.
- H2O + ATP + L-Glutamine + N-Formyl-GAR => ADP + Phosphate + L-Glutamate + H+ + 5'-Phosphoribosylformylglycinamidine in the cytosol_0. 5 Phosphoribosylformylglycinamide L glutamine amido ligase ADP forming (EC 6.3.5.3), encoded by 1A01.fsa_assembly.RAST.CDS.4145 and 1A01.fsa_assembly.RAST.CDS.4145.
- ATP + 5'-Phosphoribosylformylglycinamidine => ADP + Phosphate + H+ + AIR in the cytosol_0. 2 Formamido N1 5 phosphoribosylacetamidine cyclo ligase ADP forming (EC 6.3.3.1), encoded by 1A01.fsa_assembly.RAST.CDS.1569.
- ATP + H2CO3 + AIR => ADP + Phosphate + H+ + 5-phosphoribosyl-5-carboxyaminoimidazole in the cytosol_0. 5 amino 1 5 phospho D ribosylimidazole carbon dioxide ligase ADP forming (EC 6.3.4.18), encoded by 1A01.fsa_assembly.RAST.CDS.4718.
- 5-phosphoribosyl-5-carboxyaminoimidazole <=> 5'-Phosphoribosyl-4-carboxy-5-aminoimidazole in the cytosol_0. 5-carboxyamino-1-(5-phospho-D-ribosyl)imidazole carboxymutase (EC 5.4.99.18), encoded by 1A01.fsa_assembly.RAST.CDS.4717.
- ATP + L-Aspartate + 5'-Phosphoribosyl-4-carboxy-5-aminoimidazole => ADP + Phosphate + H+ + SAICAR in the cytosol_0. 1 5 Phosphoribosyl 5 amino 4 carboxyimidazole L aspartate ligase ADP forming (EC 6.3.2.6), encoded by 1A01.fsa_assembly.RAST.CDS.2078.
- H2O + L-Glutamine + PRPP => PPi + L-Glutamate + H+ + 5-Phosphoribosylamine in the cytosol_0. 5 phosphoribosylamine diphosphate phospho alpha D ribosyltransferase glutamate amidating (EC 2.4.2.14), encoded by 1A01.fsa_assembly.RAST.CDS.1692.
- ATP + Glycine + 5-Phosphoribosylamine => ADP + Phosphate + H+ + GAR in the cytosol_0. 5-Phospho-D-ribosylamine:glycine ligase (ADP-forming) (EC 6.3.4.13), encoded by 1A01.fsa_assembly.RAST.CDS.2294.
- ATP + AMP + H+ <=> 2 ADP in the cytosol_0. ATP:AMP phosphotransferase (EC 2.7.4.3), encoded by 1A01.fsa_assembly.RAST.CDS.1619.
- GTP + trdrd => H2O + dGTP + trdox in the cytosol_0. 2 Deoxyguanosine 5 triphosphate oxydized thioredoxin 2 oxidoreductase (EC 1.17.4.2), encoded by 1A01.fsa_assembly.RAST.CDS.4539.
- Pyruvate + dGTP <=> Phosphoenolpyruvate + H+ + dGDP in the cytosol_0. dGTP pyruvate 2 O phosphotransferase (EC 2.7.1.40), encoded by 1A01.fsa_assembly.RAST.CDS.1807 or 1A01.fsa_assembly.RAST.CDS.4966.
- Pyruvate + dATP <=> Phosphoenolpyruvate + H+ + dADP in the cytosol_0. dATP pyruvate 2 O phosphotransferase (EC 2.7.1.40), encoded by 1A01.fsa_assembly.RAST.CDS.4966 or 1A01.fsa_assembly.RAST.CDS.1807.
- ATP + H+ + dAMP <=> ADP + dADP in the cytosol_0. ATP dAMP phosphotransferase (EC 2.7.4.11, 2.7.4.3), encoded by 1A01.fsa_assembly.RAST.CDS.1619.
- ATP + dADP <=> ADP + dATP in the cytosol_0. ATP dADP phosphotransferase (EC 2.7.4.6), encoded by 1A01.fsa_assembly.RAST.CDS.4070.
- ATP + H+ + dGMP <=> ADP + dGDP in the cytosol_0. ATP:(d)GMP phosphotransferase (EC 2.7.4.12, 2.7.4.8), encoded by 1A01.fsa_assembly.RAST.CDS.697.
- ATP + dGDP <=> ADP + dGTP in the cytosol_0. ATP dGDP phosphotransferase (EC 2.7.4.6), encoded by 1A01.fsa_assembly.RAST.CDS.4070.
- H2O + dGTP <=> Deoxyguanosine + Triphosphate in the cytosol_0. dGTP triphosphohydrolase (EC 3.1.5.1), encoded by 1A01.fsa_assembly.RAST.CDS.3715.
- H2O + dGTP => PPi + 2 H+ + dGMP in the cytosol_0. 2 Deoxyguanosine 5 triphosphate diphosphohydrolase (EC 3.6.1.-, 3.6.1.19), encoded by 1A01.fsa_assembly.RAST.CDS.1276.
- H2O + dGMP => Phosphate + Deoxyguanosine in the cytosol_0. 2'-Deoxyguanosine 5'-monophosphate phosphohydrolase (EC 3.1.3.5), encoded by (1A01.fsa_assembly.RAST.CDS.4148 or 1A01.fsa_assembly.RAST.CDS.4431 or 1A01.fsa_assembly.RAST.CDS.3567 or 1A01.fsa_assembly.RAST.CDS.4465) or 1A01.fsa_assembly.RAST.CDS.1283 or (1A01.fsa_assembly.RAST.CDS.4040 or 1A01.fsa_assembly.RAST.CDS.5058).
- H2O + Allantoate <=> Urea + Ureidoglycolate in the cytosol_0. Allantoate amidinohydrolase (EC 3.5.3.4), encoded by 1A01.fsa_assembly.RAST.CDS.3080.
- H2O + 2 H+ + Urea => CO2 + 2 NH3 in the cytosol_0. Urea amidohydrolase (EC 3.5.1.5), encoded by (1A01.fsa_assembly.RAST.CDS.4089 and 1A01.fsa_assembly.RAST.CDS.4087 and 1A01.fsa_assembly.RAST.CDS.4088) or (1A01.fsa_assembly.RAST.CDS.4086 and 1A01.fsa_assembly.RAST.CDS.4092 and 1A01.fsa_assembly.RAST.CDS.4093 and 1A01.fsa_assembly.RAST.CDS.4090).
- Ureidoglycolate <=> Glyoxalate + Urea in the cytosol_0. S ureidoglycolate urea lyase glyoxylate forming (EC 4.3.2.3), encoded by 1A01.fsa_assembly.RAST.CDS.3079.
- ATP + GDP <=> ADP + GTP in the cytosol_0. ATP GDP phosphotransferase (EC 2.7.4.6), encoded by 1A01.fsa_assembly.RAST.CDS.4070.
- H2O + AMP => Phosphate + Adenosine in the cytosol_0. Adenosine 5'-monophosphate phosphohydrolase (EC 3.1.3.5), encoded by (1A01.fsa_assembly.RAST.CDS.4465 or 1A01.fsa_assembly.RAST.CDS.4431 or 1A01.fsa_assembly.RAST.CDS.4148 or 1A01.fsa_assembly.RAST.CDS.3567) or 1A01.fsa_assembly.RAST.CDS.1283.
- H2O + H+ + Adenosine => NH3 + Inosine in the cytosol_0. Adenosine aminohydrolase (EC 3.5.4.4), encoded by 1A01.fsa_assembly.RAST.CDS.3452 or 1A01.fsa_assembly.RAST.CDS.1468 or 1A01.fsa_assembly.RAST.CDS.1127.
- H2O + AppppA => 2 ADP in the cytosol_0. P1 P4 bis5 adenosyl tetraphosphate nucleotidebisphosphohydrolase (EC 3.6.1.41), encoded by 1A01.fsa_assembly.RAST.CDS.4991.
- H2O + ADPribose => AMP + 2 H+ + ribose-5-phosphate in the cytosol_0. ADPribose ribophosphohydrolase (EC 3.6.1.-, 3.6.1.13, 3.6.1.21), encoded by 1A01.fsa_assembly.RAST.CDS.4940 or 1A01.fsa_assembly.RAST.CDS.4589.
- ADP + trdrd => H2O + dADP + trdox in the cytosol_0. 2 Deoxyadenosine 5 diphosphate oxidized thioredoxin 2 oxidoreductase (EC 1.17.4.1), encoded by 1A01.fsa_assembly.RAST.CDS.2019 or 1A01.fsa_assembly.RAST.CDS.2020.
- ATP + Sulfate => PPi + APS in the cytosol_0. ATP:sulfate adenylyltransferase (EC 2.7.7.4), encoded by 1A01.fsa_assembly.RAST.CDS.2452 or 1A01.fsa_assembly.RAST.CDS.2453.
- ATP + APS => ADP + 3-phosphoadenylylsulfate + H+ in the cytosol_0. ATP:adenylylsulfate 3'-phosphotransferase (EC 2.7.1.25), encoded by 1A01.fsa_assembly.RAST.CDS.2455.
- Pyruvate + GTP => GDP + Phosphoenolpyruvate + H+ in the cytosol_0. GTP pyruvate 2 O phosphotransferase (EC 2.7.1.40), encoded by 1A01.fsa_assembly.RAST.CDS.4966 or 1A01.fsa_assembly.RAST.CDS.1807.
- ATP + GTP => AMP + 2 H+ + Guanosine 5'-triphosphate,3'-diphosphate in the cytosol_0. ATP GTP 3 diphosphotransferase (EC 2.7.6.5), encoded by 1A01.fsa_assembly.RAST.CDS.1275 or 1A01.fsa_assembly.RAST.CDS.695.
- H2O + Guanosine 5'-triphosphate,3'-diphosphate => Phosphate + H+ + Guanosine 3',5'-bis(diphosphate) in the cytosol_0. Guanosine 3'-diphosphate 5'-triphosphate 5'-phosphohydrolase (EC 3.6.1.11, 3.6.1.40), encoded by 1A01.fsa_assembly.RAST.CDS.5058.
- H2O + Guanosine 3',5'-bis(diphosphate) => PPi + GDP in the cytosol_0. guanosine 3 5 bisdiphosphate 3 diphosphohydrolase (EC 3.1.7.2), encoded by 1A01.fsa_assembly.RAST.CDS.695.
- ATP => PPi + H+ + cAMP in the cytosol_0. ATP diphosphate lyase cyclizing 3 5 cyclic AMP forming (EC 4.6.1.1), encoded by 1A01.fsa_assembly.RAST.CDS.2530 or 1A01.fsa_assembly.RAST.CDS.5045.
- H2O + cAMP <=> AMP + H+ in the cytosol_0. Adenosine 3',5'-phosphate 5'-nucleotidohydrolase (EC 3.1.4.17, 3.1.4.53), encoded by 1A01.fsa_assembly.RAST.CDS.4938 or 1A01.fsa_assembly.RAST.CDS.377.
- H2O + 2',3'-Cyclic AMP => H+ + 3'-AMP in the cytosol_0. 2',3'-Cyclic AMP 3'-nucleotidohydrolase (EC 3.1.4.16), encoded by 1A01.fsa_assembly.RAST.CDS.2451.
- H2O + 2',3'-Cyclic GMP => H+ + Gp in the cytosol_0. 2',3'-Cyclic GMP 3'-nucleotidohydrolase (EC 3.1.4.16), encoded by 1A01.fsa_assembly.RAST.CDS.2451.
- H2O + GTP => Phosphate + GDP + H+ in the cytosol_0. GTP phosphohydrolase (vesicle-releasing) (EC 3.6.1.15, 3.6.1.5, 3.6.5.1), encoded by 1A01.fsa_assembly.RAST.CDS.781 or 1A01.fsa_assembly.RAST.CDS.4326.
- H2O + dAMP => Phosphate + Deoxyadenosine in the cytosol_0. 2'-Deoxyadenosine 5'-monophosphate phosphohydrolase (EC 3.1.3.5), encoded by (1A01.fsa_assembly.RAST.CDS.4148 or 1A01.fsa_assembly.RAST.CDS.4431 or 1A01.fsa_assembly.RAST.CDS.3567 or 1A01.fsa_assembly.RAST.CDS.4465) or 1A01.fsa_assembly.RAST.CDS.1283 or (1A01.fsa_assembly.RAST.CDS.4040 or 1A01.fsa_assembly.RAST.CDS.5058).
- H2O + H+ + Deoxyadenosine => NH3 + Deoxyinosine in the cytosol_0. Deoxyadenosine aminohydrolase (EC 3.5.4.4), encoded by 1A01.fsa_assembly.RAST.CDS.3452 or 1A01.fsa_assembly.RAST.CDS.1468 or 1A01.fsa_assembly.RAST.CDS.1127.
- H2O + GTP => PPi + 2 H+ + GMP in the cytosol_0. GTP diphosphohydrolase diphosphate forming (EC 3.6.1.19, 3.6.1.8), encoded by 1A01.fsa_assembly.RAST.CDS.1276.
- GDP + trdrd => H2O + dGDP + trdox in the cytosol_0. 2 Deoxyguanosine 5 diphosphate oxidized thioredoxin 2 oxidoreductase (EC 1.17.4.1), encoded by 1A01.fsa_assembly.RAST.CDS.2019 or 1A01.fsa_assembly.RAST.CDS.2020 or (1A01.fsa_assembly.RAST.CDS.5060 or 1A01.fsa_assembly.RAST.CDS.1740).
- ATP + CO2 + NH3 <=> ADP + 2 H+ + Carbamoylphosphate in the cytosol_0. ATP:carbamate phosphotransferase (EC 2.7.2.2), encoded by 1A01.fsa_assembly.RAST.CDS.2320 or 1A01.fsa_assembly.RAST.CDS.4408.
- H2O + ATP => PPi + AMP + 2 H+ in the cytosol_0. ATP diphosphohydrolase diphosphate forming (EC 3.6.1.8), encoded by 1A01.fsa_assembly.RAST.CDS.1276.
- H2O + 5-Hydroxyisourate => H+ + 5-Hydroxy-2-oxo-4-ureido-2,5-dihydro-1H-imidazole-5-carboxylate in the cytosol_0. 5-Hydroxyisourate amidohydrolase (EC 3.5.2.17), encoded by 1A01.fsa_assembly.RAST.CDS.3083.
- 5-Hydroxy-2-oxo-4-ureido-2,5-dihydro-1H-imidazole-5-carboxylate => CO2 + (R)-Allantoin in the cytosol_0. rxn04457, encoded by unknown gene.
- H+ + 5-Hydroxy-2-oxo-4-ureido-2,5-dihydro-1H-imidazole-5-carboxylate => CO2 + (S)-(+)-allantoin in the cytosol_0. 5-hydroxy-2-oxo-4-ureido-2,5-dihydro-1H-imidazole-5-carboxylate carboxy-lyase [(S)-allantoin-forming] (EC 4.1.1.97), encoded by 1A01.fsa_assembly.RAST.CDS.3081.
- ATP + dIDP <=> ADP + dITP in the cytosol_0. ATP dIDP phosphotransferase (EC 2.7.4.6), encoded by 1A01.fsa_assembly.RAST.CDS.4070.
- H2O + dITP => PPi + 2 H+ + dIMP in the cytosol_0. 2'-Deoxyinosine-5'-triphosphate pyrophosphohydrolase (EC 3.6.1.-, 3.6.1.19), encoded by 1A01.fsa_assembly.RAST.CDS.1224.
- ATP + trdrd => H2O + dATP + trdox in the cytosol_0. 2 Deoxyadenosine 5 triphosphate oxydized thioredoxin 2 oxidoreductase (EC 1.17.4.2), encoded by 1A01.fsa_assembly.RAST.CDS.4539.
- H2O + ITP => PPi + 2 H+ + IMP in the cytosol_0. Inosine 5'-triphosphate pyrophosphohydrolase (EC 3.6.1.-, 3.6.1.19, 3.6.1.8), encoded by 1A01.fsa_assembly.RAST.CDS.1224.
- ATP + IDP <=> ADP + ITP in the cytosol_0. ATP IDP phosphotransferase (EC 2.7.4.6), encoded by 1A01.fsa_assembly.RAST.CDS.4070.
- H2O + ITP => Phosphate + H+ + IDP in the cytosol_0. ITP phosphohydrolase (EC 3.6.1.-, 3.6.1.15, 3.6.1.5), encoded by 1A01.fsa_assembly.RAST.CDS.4823.